Glycolysis / Gluconeogenesis - Chlamydia trachomatis RC-L2(s)/46
KEGG pathway ctry00010
Organism: Chlamydia trachomatis RC-L2(s)/46 (Prokaryotes > Bacteria > Chlamydiota > Chlamydia)
The steps and any description are KEGG's general ones. This genome's genes are matched to them by orthology.
Class: Metabolism > Carbohydrate metabolism

[Glycolysis, core module involving three-carbon compounds (module M00002, complete in this genome)]
1) Glycerone phosphate <=> D-Glyceraldehyde 3-phosphate. D-Glyceraldehyde 3-phosphate <=> Glycerone phosphate (R01015, EC 5.3.1.1). Catalysed by triosephosphate isomerase (TIM): tpiA (CTRC46_01700).
2) D-Glyceraldehyde 3-phosphate <=> 3-Phospho-D-glyceroyl phosphate. D-Glyceraldehyde 3-phosphate + Orthophosphate + NAD+ <=> 3-Phospho-D-glyceroyl phosphate + NADH + H+ (R01061, EC 1.2.1.12). Catalysed by glyceraldehyde 3-phosphate dehydrogenase (phosphorylating): CTRC46_02675.
3) 3-Phospho-D-glyceroyl phosphate <=> 3-Phospho-D-glycerate. ATP + 3-Phospho-D-glycerate <=> ADP + 3-Phospho-D-glyceroyl phosphate (R01512, EC 2.7.2.3). Catalysed by phosphoglycerate kinase: pgk (CTRC46_03670).
4) 3-Phospho-D-glycerate <=> 2-Phospho-D-glycerate. 2-Phospho-D-glycerate <=> 3-Phospho-D-glycerate (R01518, EC 5.4.2.11). Catalysed by 2,3-bisphosphoglycerate-dependent phosphoglycerate mutase: CTRC46_03830.
5) 2-Phospho-D-glycerate <=> Phosphoenolpyruvate. 2-Phospho-D-glycerate <=> Phosphoenolpyruvate + H2O (R00658, EC 4.2.1.11). Catalysed by enolase 1/2/3: eno (CTRC46_03090).
6) Phosphoenolpyruvate => Pyruvate. ATP + Pyruvate <=> ADP + Phosphoenolpyruvate (R00200, EC 2.7.1.40). Catalysed by pyruvate kinase: CTRC46_01725.

[Pyruvate oxidation, pyruvate => acetyl-CoA (module M00307, complete in this genome)]
1) Pyruvate + Thiamin diphosphate => 2-(alpha-Hydroxyethyl)thiamine diphosphate. Pyruvate + Thiamin diphosphate <=> 2-(alpha-Hydroxyethyl)thiamine diphosphate + CO2 (R00014, EC 1.2.4.1). Catalysed by pyruvate dehydrogenase E1 component subunit alpha: CTRC46_01265; pyruvate dehydrogenase E1 component subunit beta: CTRC46_01270.
2) 2-(alpha-Hydroxyethyl)thiamine diphosphate + Enzyme N6-(lipoyl)lysine <=> [Dihydrolipoyllysine-residue acetyltransferase] S-acetyldihydrolipoyllysine + Thiamin diphosphate (R03270, EC 1.2.4.1). Catalysed by pyruvate dehydrogenase E1 component subunit alpha: CTRC46_01265; pyruvate dehydrogenase E1 component subunit beta: CTRC46_01270.
3) [Dihydrolipoyllysine-residue acetyltransferase] S-acetyldihydrolipoyllysine <=> Acetyl-CoA + Enzyme N6-(dihydrolipoyl)lysine. Acetyl-CoA + Enzyme N6-(dihydrolipoyl)lysine <=> CoA + [Dihydrolipoyllysine-residue acetyltransferase] S-acetyldihydrolipoyllysine (R02569, EC 2.3.1.12). Catalysed by pyruvate dehydrogenase E2 component (dihydrolipoyllysine-residue acetyltransferase): CTRC46_01275.
  Alternative to steps 1-3: Pyruvate => Acetyl-CoA. Pyruvate + CoA + NAD+ <=> Acetyl-CoA + CO2 + NADH + H+ (R00209, EC 1.2.1.104). Catalysed by pyruvate dehydrogenase E1 component subunit alpha: CTRC46_01265; pyruvate dehydrogenase E1 component subunit beta: CTRC46_01270; dihydrolipoyl dehydrogenase: CTRC46_02935; pyruvate dehydrogenase E2 component (dihydrolipoyllysine-residue acetyltransferase): CTRC46_01275.
4) Enzyme N6-(dihydrolipoyl)lysine <=> Enzyme N6-(lipoyl)lysine. Enzyme N6-(dihydrolipoyl)lysine + NAD+ <=> Enzyme N6-(lipoyl)lysine + NADH + H+ (R07618, EC 1.8.1.4). Catalysed by dihydrolipoyl dehydrogenase: CTRC46_02935.

[Glycolysis (Embden-Meyerhof pathway), glucose => pyruvate (module M00001, partly present)]
1) alpha-D-Glucose => alpha-D-Glucose 6-phosphate. Reaction R01786 or R02189 or R09085. No gene is listed for this step.
2) alpha-D-Glucose 6-phosphate <=> D-Fructose 6-phosphate (R13199, EC 5.3.1.9). Catalysed by glucose-6-phosphate isomerase: pgi (CTRC46_01975).
3) D-Fructose 6-phosphate => D-Fructose 1,6-bisphosphate. ATP + D-Fructose 6-phosphate <=> ADP + D-Fructose 1,6-bisphosphate (R00756, EC 2.7.1.11). Catalysed by 6-phosphofructokinase 1: CTRC46_01060.
4) D-Fructose 1,6-bisphosphate <=> Glycerone phosphate + D-Glyceraldehyde 3-phosphate (R01068, EC 4.1.2.13). Catalysed by fructose-bisphosphate aldolase, class I: CTRC46_01110.
5) Glycerone phosphate <=> D-Glyceraldehyde 3-phosphate. Reaction R01015 (tpiA), as in step 1 of module M00002.
6) D-Glyceraldehyde 3-phosphate <=> 3-Phospho-D-glyceroyl phosphate. Reaction R01061 (CTRC46_02675), as in step 2 of module M00002.
7) 3-Phospho-D-glyceroyl phosphate <=> 3-Phospho-D-glycerate. Reaction R01512 (pgk), as in step 3 of module M00002.
8) 3-Phospho-D-glycerate <=> 2-Phospho-D-glycerate. Reaction R01518 (CTRC46_03830), as in step 4 of module M00002.
9) 2-Phospho-D-glycerate <=> Phosphoenolpyruvate. Reaction R00658 (eno), as in step 5 of module M00002.
10) Phosphoenolpyruvate => Pyruvate. Reaction R00200 (CTRC46_01725), as in step 6 of module M00002.

[Gluconeogenesis, oxaloacetate => fructose-6P (module M00003, partly present)]
1) Oxaloacetate => Phosphoenolpyruvate. GTP + Oxaloacetate <=> GDP + Phosphoenolpyruvate + CO2 (R00431, EC 4.1.1.32). Catalysed by phosphoenolpyruvate carboxykinase (GTP): CTRC46_03760. Alternatively: ITP + Oxaloacetate <=> IDP + Phosphoenolpyruvate + CO2 (R00726, EC 4.1.1.32). Catalysed by phosphoenolpyruvate carboxykinase (GTP): CTRC46_03760.
2) Phosphoenolpyruvate <=> 2-Phospho-D-glycerate. Reaction R00658 (eno), as in step 5 of module M00002.
3) 2-Phospho-D-glycerate <=> 3-Phospho-D-glycerate. Reaction R01518 (CTRC46_03830), as in step 4 of module M00002.
4) 3-Phospho-D-glycerate <=> 3-Phospho-D-glyceroyl phosphate. Reaction R01512 (pgk), as in step 3 of module M00002.
5) 3-Phospho-D-glyceroyl phosphate <=> D-Glyceraldehyde 3-phosphate. Reaction R01061 (CTRC46_02675), as in step 2 of module M00002.
6) D-Glyceraldehyde 3-phosphate <=> Glycerone phosphate. Reaction R01015 (tpiA), as in step 1 of module M00002.
7) Glycerone phosphate + D-Glyceraldehyde 3-phosphate <=> D-Fructose 1,6-bisphosphate. Reaction R01068 (CTRC46_01110), as in step 4 of module M00001.
8) D-Fructose 1,6-bisphosphate => D-Fructose 6-phosphate. Reaction R00762. No gene is listed for this step.

[Further reactions]
  alpha-D-Glucose 6-phosphate <=> beta-D-Glucose 6-phosphate (R02739, EC 5.3.1.9). Catalysed by glucose-6-phosphate isomerase: pgi.
  alpha-D-Glucose 6-phosphate <=> beta-D-Fructose 6-phosphate (R02740, EC 5.3.1.9). Catalysed by glucose-6-phosphate isomerase: pgi.
  D-Fructose 6-phosphate <=> D-Fructose 1,6-bisphosphate. Diphosphate + D-Fructose 6-phosphate <=> Orthophosphate + D-Fructose 1,6-bisphosphate (R00764, EC 2.7.1.90). Catalysed by diphosphate-dependent phosphofructokinase: CTRC46_01070.

[Modules complete in this genome]
  Glycolysis, core module involving three-carbon compounds (M00002)
  Pyruvate oxidation, pyruvate => acetyl-CoA (M00307)
